Path2Models BMID000000142601: Nicotinate and nicotinamide metabolism
Organism: Burkholderia pseudomallei BPC006
15 reactions and 15 genes.
The model assigns no subsystems; reactions are grouped by the KEGG pathway of their KEGG reaction, so a group may be only a fragment of its pathway. Arrows are two-way because the pipeline did not curate directions.

- H(+) + H(+) + Iminoaspartate + NADPH <-> L-aspartate(1-) + NADP(+) in the intracellular. L-aspartate:NADP+ oxidoreductase (deaminating) (EC 1.4.1.21), encoded by BPC006_II1257 or BPC006_I0968.
- H(+) + H(+) + NADH(2-) + Iminoaspartate <-> L-aspartate(1-) + NAD(+) in the intracellular. L-aspartate:NAD+ oxidoreductase (deaminating) (EC 1.4.1.21), encoded by BPC006_II1257 or BPC006_I0968.
- H(+) + hydrogen peroxide + Iminoaspartate <-> dioxygen + L-aspartate(1-) in the intracellular. L-aspartate:oxygen oxidoreductase (EC 1.4.3.16), encoded by BPC006_I0968 or BPC006_II1257.
- H2O + ATP + deamido-NAD(2-) + L-glutamine zwitterion <-> H(+) + diphosphate(3-) + AMP + NAD(+) + L-glutamate in the intracellular. Deamido-NAD+:L-glutamine amido-ligase (AMP-forming) (EC 6.3.1.5, 6.3.5.1), encoded by BPC006_I1079 or BPC006_II1986.
- H(+) + diphosphate(3-) + AMP + NAD(+) <-> NH4(+) + ATP + deamido-NAD(2-) in the intracellular. deamido-NAD+:ammonia ligase (AMP-forming) (EC 6.3.1.5, 6.3.5.1), encoded by BPC006_II1986 or BPC006_I1079.
- H(+) + nicotinate beta-D-ribonucleotide + ATP <-> diphosphate(3-) + deamido-NAD(2-) in the intracellular. ATP:nicotinamide-nucleotide adenylyltransferase (EC 2.7.7.1, 2.7.7.18), encoded by BPC006_I1285.
- 2 H(+) + 5-phosphoribosyl diphosphate + quinolinate(2-) <-> diphosphate(3-) + CO(2) + nicotinate beta-D-ribonucleotide in the intracellular. Nicotinate-nucleotide:pyrophosphate phosphoribosyltransferase (carboxylating) (EC 2.4.2.19), encoded by BPC006_I0966.
- nicotinate beta-D-ribonucleotide + H2O <-> beta-D-ribosylnicotinate + phosphate in the intracellular. Nicotinate D-ribonucleotide phosphohydrolase (EC 3.1.3.5), encoded by BPC006_I2283.
- H(+) + nicotinate + 5-phosphoribosyl diphosphate <-> diphosphate(3-) + nicotinate beta-D-ribonucleotide in the intracellular. Nicotinate D-ribonucleotide:diphosphate phosphoribosyltransferase (EC 2.4.2.11), encoded by BPC006_I0761 or BPC006_I2913.
- H(+) + ATP + beta-nicotinamide D-ribonucleotide <-> diphosphate(3-) + NAD(+) in the intracellular. ATP:nicotinamide-nucleotide adenylyltransferase (EC 2.7.7.1, 2.7.7.18), encoded by BPC006_I1285.
- H(+) + NADP(+) + ADP <-> ATP + NAD(+) in the intracellular. ATP:NAD+ 2'-phosphotransferase (EC 2.7.1.23), encoded by BPC006_I3367 or BPC006_I3434 or BPC006_I3435 or BPC006_I3436.
- NADPH + NAD(+) <-> NADH(2-) + NADP(+) in the intracellular. NADPH:NAD+ oxidoreductase (EC 1.6.1.1, 1.6.1.2), encoded by BPC006_I3434 or BPC006_I3435 or BPC006_I3436 or BPC006_I3367.
- H2O + nicotinamide <-> NH4(+) + nicotinate in the intracellular. Nicotinamide amidohydrolase (EC 3.5.1.19), encoded by BPC006_I2375.
- Iminoaspartate + glycerone phosphate <-> 2 H2O + quinolinate(2-) + phosphate in the intracellular. glycerone phosphate:iminosuccinate alkyltransferase (cyclizing) (EC 2.5.1.72), encoded by BPC006_I0965.
- H2O + beta-nicotinamide D-ribonucleotide <-> beta-nicotinamide D-riboside + phosphate in the intracellular. Nicotinamide ribonucleotide phosphohydrolase (EC 3.1.3.5), encoded by BPC006_I2283.

Genes: BPC006_II1257, BPC006_I0968, BPC006_I0965, BPC006_I0966, BPC006_I2283, BPC006_I1285, BPC006_I1079, BPC006_II1986, BPC006_I0761, BPC006_I2913, BPC006_I2375, BPC006_I3367, BPC006_I3434, BPC006_I3435, BPC006_I3436